One subsystem of Generated by homology with MetaCyc database (JunGeng/Microbiota-D3), a genome-scale metabolic model of Anaerobutyricum hallii DSM 3353: 10 reactions and 13 genes.

reaction | equation | compartment | EC | gene rule | PMID
glucokinase;alpha-D-glucopyranose 6-kinase;ATP:D-glucose 6-phosphotransferase;hexokinase | ATP + D-Glucose => ADP + D-glucose-6-phosphate + H+ | system | 2.7.1.1, 2.7.1.2 | KDJ91_RS07015 | -
phosphohexose isomerase;phosphoglucose isomerase;glucose-6-phosphate isomerase;Glucose-6-phosphate isomerase;glucose 6-phosphate isomerase | D-glucose-6-phosphate <=> beta-D-fructofuranose 6-phosphate | system | 5.3.1.9 | KDJ91_RS10365 | -
6-phosphofructokinase;6-phosphofructose kinase | ATP + beta-D-fructofuranose 6-phosphate => ADP + beta-D-fructose 1,6-bisphosphate + H+ | system | 2.7.1.11 | KDJ91_RS00530 or pfkA | -
fructose-bisphosphate aldolase;fructose-1,6-bisphosphate aldolase;D-fructose-1,6-bisphosphate D-glyceraldehyde-3-phosphate-lyase (glycerone-phosphate-forming);fructose bisphosphate aldolase;D-fructose 1,6-bisphosphate aldolase | beta-D-fructose 1,6-bisphosphate <=> glycerone phosphate + D-glyceraldehyde 3-phosphate | system | 4.1.2.13 | fba | -
triose phosphate isomerase;D-glyceraldehyde-3-phosphate aldose-ketose-isomerase;triosephosphate isomerase;triose-phosphate isomerase | D-glyceraldehyde 3-phosphate <=> glycerone phosphate | system | 5.3.1.1 | KDJ91_RS00215 or tpiA | -
glyceraldehyde-3-phosphate dehydrogenase;NAD-dependent glyceraldehyde-3-phosphate dehydrogenase;NAD+-dependent glyceraldehyde-3-phosphate dehydrogenase;glyceraldehyde 3-phosphate dehydrogenase | D-glyceraldehyde 3-phosphate + NAD+ + phosphate <=> 3-phospho-D-glyceroyl-phosphate + NADH + H+ | system | 1.2.1.12 | gap | -
phosphoglycerate kinase;3-phosphoglycerate kinase | ATP + 3-phospho-D-glycerate <=> ADP + 3-phospho-D-glyceroyl-phosphate | system | 2.7.2.3 | KDJ91_RS00215 or KDJ91_RS04690 | -
2,3-bisphosphoglycerate-independent phosphoglycerate mutase;2,3-bisphosphoglycerate-dependent phosphoglycerate mutase;cofactor-independent phosphoglycerate mutase | 2-phospho-D-glycerate <=> 3-phospho-D-glycerate | system | 5.4.2.12 | gpmI | -
enolase;phosphoglycerate enolase;phosphopyruvate hydratase | 2-phospho-D-glycerate <=> phosphoenolpyruvate + H2O | system | 4.2.1.11 | eno or eno | -
pyruvate kinase | ADP + phosphoenolpyruvate + H+ => ATP + pyruvate | system | 2.7.1.40 | pyk or KDJ91_RS04020 | -

Subsystem: glycolysis III (from glucose)